Pathway: Quorum sensing - Enterobacter lignolyticus G5
KEGG pathway kle02024
Organism: Enterobacter lignolyticus G5 (Prokaryotes > Bacteria > Enterobacteria > Pluralibacter)
The steps and any description are KEGG's general ones. This genome's genes are matched to them by orthology.
Class: Cellular Processes > Cellular community - prokaryotes

[Interactions and regulation (reference wiring, genes placed by orthology)]
- AO703_17930 [qseC] activates AO703_17925 [qseB], AO703_06690 [kdpE] and AO703_15865 [glrR] by phosphorylation.
- AO703_17925 [qseB] induces expression of AO703_12670 [flhD]/AO703_12995 [flhD]/AO703_20215 [flhD] and AO703_12665 [flhC]/AO703_13000 [flhC]/AO703_20210 [flhC].
- AO703_15875 [glrK] activates AO703_15865 [glrR] by phosphorylation.
- AO703_16440 [luxS] is linked to R-THMF (relation type not given).
- R-THMF is linked to AO703_18375 [lsrR] (relation type not given).
- AO703_18375 [lsrR] represses expression of AO703_18370 [lsrA], AO703_18355 [lsrB], AO703_18365 [lsrC], AO703_18360 [lsrD], AO703_18350 [lsrF], AO703_18345 [lsrG], AO703_18380 [lsrK] and AO703_18375 [lsrR].
- AO703_12785 [sdiA] induces expression of AO703_10645 [gadC]/AO703_10650 [gadC].
- AO703_12010 [expI] is linked to AO703_12005 [expR] via N-(3-Oxohexanoyl)-L-homoserine lactone/N-(3-Oxooctanoyl)homoserine lactone.
- AO703_12005 [expR] induces expression of AO703_12010 [expI] and AO703_12005 [expR].
- AO703_12005 [expR] represses expression of AO703_12005 [expR] and rcsA.
- AO703_19575 [crp] induces expression of AO703_01345 [zur].

[Genes]
- AO703_16440: S-ribosylhomocysteinase [K07173; EC 4.4.1.21]
- hfq (AO703_02020): RNA-binding protein [K03666]
- AO703_09630: anthranilate synthase [K01657; EC 4.1.3.27]
- AO703_06950: phospho-2-dehydro-3-deoxyheptonate aldolase [K01626; EC 2.5.1.54]
- AO703_11645: phospho-2-dehydro-3-deoxyheptonate aldolase [K01626; EC 2.5.1.54]
- AO703_16090: phospho-2-dehydro-3-deoxyheptonate aldolase [K01626; EC 2.5.1.54]
- AO703_17930: sensor protein QseC [K07645; EC 2.7.13.3]
- AO703_17925: two-component system response regulator [K07666]
- AO703_15875: histidine kinase [K07711; EC 2.7.13.3]
- AO703_15865: response regulator GlrR [K07715]
- AO703_12670: transcriptional regulator [K02403]
- AO703_12995: hypothetical protein [K02403]
- AO703_20215: hypothetical protein [K02403]
- AO703_12665: transcriptional regulator [K02402]
- AO703_13000: transcriptional regulator [K02402]
- AO703_20210: transcriptional regulator [K02402]
- AO703_06690: two-component system response regulator [K07667]
- AO703_12785: LuxR family transcriptional regulator [K07782]
- AO703_10645: amino acid transporter [K20265]
- AO703_10650: amino acid transporter [K20265]
- AO703_18355: autoinducer 2-binding protein lsrB [K10555]
- AO703_18365: ABC transporter permease [K10556]
- AO703_18360: autoinducer 2 import system permease LsrD [K10557]
- AO703_18370: ABC transporter ATP-binding protein [K10558]
- AO703_18380: autoinducer kinase [K11216; EC 2.7.1.189]
- AO703_18375: transcriptional regulator LsrR [K11531]
- AO703_18350: autoinducer 2 aldolase [K08321; EC 2.3.1.245]
- AO703_18345: autoinducer-2 (AI-2) modifying protein LsrG [K11530; EC 5.3.1.32]
- AO703_10295: spermidine/putrescine ABC transporter substrate-binding protein [K02055]
- AO703_10310: spermidine/putrescine ABC transporter permease [K02053]
- AO703_10305: spermidine/putrescine ABC transporter permease [K02054]
- AO703_10300: polyamine ABC transporter ATP-binding protein [K02052]
- AO703_19975: leucine ABC transporter substrate-binding protein [K01999]
- AO703_19985: leucine ABC transporter substrate-binding protein [K01999]
- AO703_19970: branched-chain amino acid transporter permease subunit LivH [K01997]
- livM (AO703_19965): leucine/isoleucine/valine transporter permease subunit [K01998]
- livG (AO703_19960): ABC transporter ATP-binding protein [K01995]
- livF (AO703_19955): ABC transporter ATP-binding protein [K01996]
- AO703_12010: acyl-homoserine-lactone synthase [K22956; EC 2.3.1.184]
- AO703_12005: LuxR family transcriptional regulator [K19734]
- rcsA (AO703_12920): capsule biosynthesis protein CapA [K07781]
- AO703_09735: RNase II stability modulator [K14051; EC 3.1.4.52]
- AO703_12250: long-chain fatty acid--CoA ligase [K01897; EC 6.2.1.3]
- AO703_19575: Crp/Fnr family transcriptional regulator [K10914]
- AO703_01345: zinc uptake transcriptional repressor [K09823]
- ribA (AO703_09690): GTP cyclohydrolase [K01497; EC 3.5.4.25]
- ribD (AO703_05020): 5-amino-6-(5-phosphoribosylamino)uracil reductase [K11752; EC 3.5.4.26, 1.1.1.193]
- AO703_10375: hypothetical protein [K09936]
- AO703_14125: multidrug transporter permease [K18139]
- AO703_07025: hypothetical protein [K11031]
- AO703_08040: peptide ABC transporter substrate-binding protein [K15580]
- AO703_09970: peptide ABC transporter substrate-binding protein [K15580]
- AO703_11810: peptide ABC transporter substrate-binding protein [K15580]
- oppB (AO703_11805): oligopeptide transporter permease [K15581]
- AO703_11800: peptide ABC transporter permease [K15582]
- oppD (AO703_11795): oligopeptide transporter ATP-binding component [K15583]
- AO703_11790: peptide ABC transporter ATP-binding protein [K10823]
- AO703_03290: peptide ABC transporter substrate-binding protein [K02035]
- AO703_06180: ABC transporter substrate-binding protein [K02035]
- AO703_03295: ABC transporter permease [K02033]
- AO703_06175: peptide ABC transporter permease [K02033]
- AO703_03300: ABC transporter permease [K02034]
- AO703_06170: peptide ABC transporter permease [K02034]
- AO703_03305: ABC transporter [K02031]
- AO703_06165: peptide ABC transporter ATP-binding protein [K02031]
- AO703_06160: peptide ABC transporter ATP-binding protein [K02032]
- AO703_21440: insertase [K03217]
- secE (AO703_01020): preprotein translocase subunit SecE [K03073]
- secG (AO703_18805): preprotein translocase subunit SecG [K03075]
- secY (AO703_19355): preprotein translocase subunit SecY [K03076]
- yajC (AO703_04975): preprotein translocase subunit YajC [K03210]
- secA (AO703_03765): preprotein translocase subunit SecA [K03070; EC 7.4.2.8]
- AO703_20015: signal recognition particle-docking protein FtsY [K03110]
- AO703_20765: preprotein translocase subunit SecB [K03071]
- AO703_16240: signal recognition particle [K03106; EC 3.6.5.4]
